Pathway: Metabolic pathways - Achromobacter mucicolens (part 4 of 6)
KEGG pathway amui01100
Organism: Achromobacter mucicolens (Prokaryotes > Bacteria > Betaproteobacteria > Achromobacter)
Derived from the reference map by orthology, which does not show that the pathway is active here.
Only part of this genome's gene assignments is listed here.

[GABA (gamma-Aminobutyrate) shunt (module M00027, partly present)]
Step 3: Succinate semialdehyde <=> Succinate. Succinate semialdehyde + NAD+ + H2O <=> Succinate + NADH + H+ (R00713, EC 1.2.1.16). Catalysed by succinate-semialdehyde dehydrogenase / glutarate-semialdehyde dehydrogenase: PE062_10195, PE062_14395, PE062_15650, PE062_23405. Alternatively: Succinate semialdehyde + NADP+ + H2O <=> Succinate + NADPH + H+ (R00714, EC 1.2.1.16, 1.2.1.79). Catalysed by succinate-semialdehyde dehydrogenase / glutarate-semialdehyde dehydrogenase: PE062_10195, PE062_14395, PE062_15650, PE062_23405.

[Guanine ribonucleotide biosynthesis, IMP => GDP,GTP (module M00050, partly present)]
Step 1: IMP <=> Xanthosine 5'-phosphate. IMP + NAD+ + H2O <=> Xanthosine 5'-phosphate + NADH + H+ (R01130, EC 1.1.1.205). Catalysed by IMP dehydrogenase: guaB (PE062_11625).
Step 2: Xanthosine 5'-phosphate <=> GMP. Reaction R01230 or R01231.
Step 3: GMP <=> GDP. ATP + GMP <=> ADP + GDP (R00332, EC 2.7.4.8). Catalysed by guanylate kinase: gmk (PE062_09160).
Step 4: GDP <=> GTP. ATP + GDP <=> ADP + GTP (R00330, EC 2.7.4.6). Catalysed by nucleoside-diphosphate kinase: ndk.

[Pyrimidine ribonucleotide biosynthesis, UMP => UDP/UTP,CDP/CTP (module M00052, partly present)]
Step 1: UMP <=> UDP. ATP + UMP <=> ADP + UDP (R00158, EC 2.7.4.22). Catalysed by uridylate kinase: pyrH (PE062_07720).
Step 2: UDP <=> UTP. ATP + UDP <=> ADP + UTP (R00156, EC 2.7.4.6). Catalysed by nucleoside-diphosphate kinase: ndk.
Step 3: UTP <=> CTP. Reaction R00571 or R00573.
Step 4: CTP <=> CDP. ATP + CDP <=> ADP + CTP (R00570, EC 2.7.4.6). Catalysed by nucleoside-diphosphate kinase: ndk.

[Pantothenate biosynthesis, valine/L-aspartate => pantothenate (module M00119, partly present)]
Step 1: L-Valine <=> 3-Methyl-2-oxobutanoic acid. Reaction R01214 (PE062_01550, PE062_02815), as in step 5 of module M00019.
Step 2: 3-Methyl-2-oxobutanoic acid <=> 2-Dehydropantoate. Reaction R01226.
Step 3: 2-Dehydropantoate <=> (R)-Pantoate. Reaction R02472.
Step 4: New starting compound: L-Aspartate <=> beta-Alanine. L-Aspartate <=> beta-Alanine + CO2 (R00489, EC 4.1.1.11). Catalysed by aspartate 1-decarboxylase: PE062_05350.
Step 5: (R)-Pantoate + beta-Alanine <=> Pantothenate. ATP + (R)-Pantoate + beta-Alanine <=> AMP + Diphosphate + Pantothenate (R02473, EC 6.3.2.1). Catalysed by pantoate--beta-alanine ligase: panC (PE062_26350).

[Guanine ribonucleotide degradation, GMP => Urate (module M00959, partly present)]
Step 1: GMP <=> Guanosine. GMP + H2O <=> Guanosine + Orthophosphate (R01227, EC 3.1.3.5). Catalysed by 5'/3'-nucleotidase: surE.
Step 2: Guanosine <=> Guanine. Guanosine + Orthophosphate <=> Guanine + alpha-D-Ribose 1-phosphate (R02147, EC 2.4.2.1). Catalysed by purine-nucleoside/S-methyl-5'-thioadenosine phosphorylase / adenosine deaminase: pgeF.
Step 3: Guanine <=> Xanthine. Reaction R01676.
Step 4: Xanthine <=> Urate. Reaction R02103 (PE062_18395, paoA), as in step 7 of module M00958.

[Thiamine biosynthesis, archaea, AIR (+ NAD+) => TMP/TPP (module M00896, partly present)]
Step 1: Glycine + NAD+ <=> ADP-5-ethyl-4-methylthiazole-2-carboxylate. Reaction R12026.
Step 2: ADP-5-ethyl-4-methylthiazole-2-carboxylate <=> 2-(2-Carboxy-4-methylthiazol-5-yl)ethyl phosphate. Reaction R10711.
Step 3: New starting compound: Aminoimidazole ribotide <=> 4-Amino-2-methyl-5-(phosphooxymethyl)pyrimidine. Aminoimidazole ribotide + S-Adenosyl-L-methionine <=> 4-Amino-2-methyl-5-(phosphooxymethyl)pyrimidine + 5'-Deoxyadenosine + L-Methionine + Formate + CO (R03472, EC 4.1.99.17). Catalysed by phosphomethylpyrimidine synthase: thiC (PE062_21875).
Step 4: 4-Amino-2-methyl-5-(phosphooxymethyl)pyrimidine <=> 4-Amino-5-hydroxymethyl-2-methylpyrimidine diphosphate. Reaction R04509.
Step 5: 4-Amino-5-hydroxymethyl-2-methylpyrimidine diphosphate + 2-(2-Carboxy-4-methylthiazol-5-yl)ethyl phosphate <=> Thiamin monophosphate. 4-Amino-5-hydroxymethyl-2-methylpyrimidine diphosphate + 2-(2-Carboxy-4-methylthiazol-5-yl)ethyl phosphate <=> Thiamin monophosphate + Diphosphate + CO2 (R10712, EC 2.5.1.3). Catalysed by thiamine-phosphate pyrophosphorylase: thiE.
Step 6: Thiamin monophosphate <=> Thiamin diphosphate. ATP + Thiamin monophosphate <=> ADP + Thiamin diphosphate (R00617, EC 2.7.4.16). Catalysed by thiamine-monophosphate kinase: thiL (PE062_19490).

[Serine biosynthesis, glycerate-3P => serine (module M00020, partly present)]
Step 1: 3-Phospho-D-glycerate <=> 3-Phosphonooxypyruvate. Reaction R01513.
Step 2: 3-Phosphonooxypyruvate <=> O-Phospho-L-serine. O-Phospho-L-serine + 2-Oxoglutarate <=> 3-Phosphonooxypyruvate + L-Glutamate (R04173, EC 2.6.1.52). Catalysed by phosphoserine aminotransferase: serC.
Step 3: O-Phospho-L-serine <=> L-Serine. O-Phospho-L-serine + H2O <=> L-Serine + Orthophosphate (R00582, EC 3.1.3.3). Catalysed by phosphoserine phosphatase: serB (PE062_02680).

[C10-C20 isoprenoid biosynthesis, bacteria (module M00364, partly present)]
Step 1: Dimethylallyl diphosphate + Isopentenyl diphosphate <=> Geranyl diphosphate. Dimethylallyl diphosphate + Isopentenyl diphosphate <=> Diphosphate + Geranyl diphosphate (R01658, EC 2.5.1.1). Catalysed by farnesyl diphosphate synthase: PE062_04245.
Step 2: Geranyl diphosphate + Isopentenyl diphosphate <=> trans,trans-Farnesyl diphosphate. Geranyl diphosphate + Isopentenyl diphosphate <=> Diphosphate + trans,trans-Farnesyl diphosphate (R02003, EC 2.5.1.10). Catalysed by farnesyl diphosphate synthase: PE062_04245.
Step 3: trans,trans-Farnesyl diphosphate + Isopentenyl diphosphate <=> Geranylgeranyl diphosphate. Reaction R02061.

[Methionine degradation (module M00035, partly present)]
Step 1: L-Methionine <=> S-Adenosyl-L-methionine. Orthophosphate + Diphosphate + S-Adenosyl-L-methionine <=> ATP + L-Methionine + H2O (R00177, EC 2.5.1.6). Catalysed by S-adenosylmethionine synthetase: metK (PE062_22725).
Step 2: S-Adenosyl-L-methionine <=> S-Adenosyl-L-homocysteine. Reaction R04858.
Step 3: S-Adenosyl-L-homocysteine <=> L-Homocysteine. S-Adenosyl-L-homocysteine + H2O <=> Adenosine + L-Homocysteine (R00192, EC 3.13.2.1). Catalysed by adenosylhomocysteinase: ahcY (PE062_22640).
Step 4: L-Serine + L-Homocysteine <=> L-Cystathionine. Reaction R01290.

[C4-dicarboxylic acid cycle, NADP - malic enzyme type (module M00172, partly present)]
Step 1: Phosphoenolpyruvate <=> Oxaloacetate. Orthophosphate + Oxaloacetate <=> H2O + Phosphoenolpyruvate + CO2 (R00345, EC 4.1.1.31). Catalysed by phosphoenolpyruvate carboxylase: ppc (PE062_21410).
Step 2: Oxaloacetate <=> (S)-Malate. Reaction R00343.
Step 3: (S)-Malate <=> Pyruvate + CO2. (S)-Malate + NADP+ <=> Pyruvate + CO2 + NADPH + H+ (R00216, EC 1.1.1.40). Catalysed by malate dehydrogenase (oxaloacetate-decarboxylating)(NADP+): PE062_03435.
Step 4: Pyruvate <=> Phosphoenolpyruvate. Reaction R00206.

[UDP-Glc biosynthesis, Glc => UDP-Glc (module M00549, partly present)]
Step 1: alpha-D-Glucose <=> alpha-D-Glucose 6-phosphate. Reaction R01786 or R02189.
Step 2: alpha-D-Glucose 6-phosphate <=> D-Glucose 1-phosphate. D-Glucose 1-phosphate <=> alpha-D-Glucose 6-phosphate (R00959, EC 5.4.2.2). Catalysed by phosphomannomutase / phosphoglucomutase: PE062_14425.
Step 3: D-Glucose 1-phosphate <=> UDP-glucose. UTP + D-Glucose 1-phosphate <=> Diphosphate + UDP-glucose (R00289, EC 2.7.7.9). Catalysed by UTP--glucose-1-phosphate uridylyltransferase: galU (PE062_00375), galU (PE062_01525), galU (PE062_15205).

[UDP-L-FucNAc biosynthesis, UDP-GlcNAc => UDP-L-FucNAc (module M00923, partly present)]
Step 1: UDP-N-acetyl-alpha-D-glucosamine <=> UDP-2-acetamido-2,6-dideoxy-beta-L-arabino-hexos-4-ulose. UDP-N-acetyl-alpha-D-glucosamine <=> UDP-2-acetamido-2,6-dideoxy-beta-L-arabino-hexos-4-ulose + H2O (R09697, EC 4.2.1.115). Catalysed by UDP-N-acetylglucosamine 4,6-dehydratase: PE062_22935.
Step 2: UDP-2-acetamido-2,6-dideoxy-beta-L-arabino-hexos-4-ulose <=> UDP-2-acetamido-2,6-dideoxy-beta-L-lyxo-4-hexulose. Reaction R12553.
Step 3: UDP-2-acetamido-2,6-dideoxy-beta-L-lyxo-4-hexulose <=> UDP-2-acetamido-2,6-dideoxy-beta-L-talose. Reaction R12552.
Step 4: UDP-2-acetamido-2,6-dideoxy-beta-L-talose <=> UDP-N-acetyl-beta-L-fucosamine (R10676, EC 5.1.3.28). Catalysed by UDP-N-acetyl-L-fucosamine synthase: wecB (PE062_22930).

[Dimethylsulfoniopropionate (DMSP) degradation, demethylation pathway, DMSP => methanethiol (module M00990, partly present)]
Step 1: S,S-Dimethyl-beta-propiothetin <=> 3-(Methylthio)propanoate. Reaction R10333.
Step 2: 3-(Methylthio)propanoate <=> 3-(Methylthio)propanoyl-CoA. ATP + 3-(Methylthio)propanoate + CoA <=> AMP + Diphosphate + 3-(Methylthio)propanoyl-CoA (R10820, EC 6.2.1.44). Catalysed by 3-(methylthio)propionyl---CoA ligase: PE062_06325.
Step 3: 3-(Methylthio)propanoyl-CoA <=> 3-(Methylthio)acryloyl-CoA. 3-(Methylthio)propanoyl-CoA + Acceptor <=> 3-(Methylthio)acryloyl-CoA + Reduced acceptor (R11130, EC 1.3.99.41). Catalysed by 3-(methylsulfanyl)propanoyl-CoA dehydrogenase: PE062_06320.
Step 4: 3-(Methylthio)acryloyl-CoA <=> Methanethiol + Acetaldehyde. Reaction R10936.

[Further reactions]
Acetyl-CoA <=> Malonyl-CoA. ATP + Acetyl-CoA + HCO3- <=> ADP + Orthophosphate + Malonyl-CoA (R00742, EC 6.4.1.2). Catalysed by acetyl-CoA carboxylase, biotin carboxylase subunit: accC (PE062_26700); acetyl-CoA carboxylase carboxyl transferase subunit beta: accD (PE062_02920); acetyl-CoA carboxylase biotin carboxyl carrier protein: accB (PE062_26695).
3-Hydroxypropionyl-CoA <=> Propenoyl-CoA. 3-Hydroxypropionyl-CoA <=> Propenoyl-CoA + H2O (R03045, EC 4.2.1.17). Catalysed by 3-hydroxyacyl-CoA dehydrogenase / enoyl-CoA hydratase / 3-hydroxybutyryl-CoA epimerase: PE062_14550.
Malonyl-CoA + Acyl-carrier protein <=> Malonyl-[acyl-carrier protein]. Malonyl-CoA + Acyl-carrier protein <=> CoA + Malonyl-[acyl-carrier protein] (R01626, EC 2.3.1.39). Catalysed by [acyl-carrier-protein] S-malonyltransferase: fabD (PE062_03010).
Pyruvate <=> Phosphoenolpyruvate. ATP + Pyruvate + H2O <=> AMP + Phosphoenolpyruvate + Orthophosphate (R00199, EC 2.7.9.2). Catalysed by pyruvate, water dikinase: ppsA (PE062_07815).
Acetoacetyl-CoA <=> (R)-3-Hydroxybutanoyl-CoA. (R)-3-Hydroxybutanoyl-CoA + NADP+ <=> Acetoacetyl-CoA + NADPH + H+ (R01977, EC 1.1.1.36). Catalysed by acetoacetyl-CoA reductase: PE062_03570, phbB (PE062_20050).
2-Oxoglutarate <=> L-Glutamate. L-Glutamate + NADP+ + H2O <=> 2-Oxoglutarate + Ammonia + NADPH + H+ (R00248, EC 1.4.1.13, 1.4.1.3, 1.4.1.4). Catalysed by glutamate dehydrogenase (NAD(P)+): PE062_07940; glutamate dehydrogenase (NADP+): gdhA (PE062_22355); glutamate synthase (NADPH) large chain: PE062_24835; glutamate synthase (NADPH) small chain: PE062_24830.
D-Erythrose 4-phosphate + Glycerone phosphate <=> Sedoheptulose 1,7-bisphosphate. Sedoheptulose 1,7-bisphosphate <=> Glycerone phosphate + D-Erythrose 4-phosphate (R01829, EC 4.1.2.13). Catalysed by fructose-bisphosphate aldolase, class II: fba.
S-Adenosyl-L-methionine <=> S-Adenosylmethioninamine. S-Adenosyl-L-methionine + H+ <=> S-Adenosylmethioninamine + CO2 (R00178, EC 4.1.1.50). Catalysed by S-adenosylmethionine decarboxylase: speD (PE062_14035).
5'-Methylthioadenosine <=> 5-Methylthio-D-ribose. 5'-Methylthioadenosine + H2O <=> Adenine + 5-Methylthio-D-ribose (R01401, EC 3.2.2.9). Catalysed by adenosylhomocysteine nucleosidase: PE062_20180.
5'-Methylthioadenosine <=> S-Methyl-5-thio-D-ribose 1-phosphate. 5'-Methylthioadenosine + Orthophosphate <=> Adenine + S-Methyl-5-thio-D-ribose 1-phosphate (R01402, EC 2.4.2.28). Catalysed by purine-nucleoside/S-methyl-5'-thioadenosine phosphorylase / adenosine deaminase: pgeF.
Geranylgeranyl diphosphate <=> Prephytoene diphosphate. 2 Geranylgeranyl diphosphate <=> Diphosphate + Prephytoene diphosphate (R02065, EC 2.5.1.32). Catalysed by 15-cis-phytoene synthase: hpnD (PE062_12965).
Prephytoene diphosphate <=> 15-cis-Phytoene. Prephytoene diphosphate <=> Diphosphate + 15-cis-Phytoene (R04218, EC 2.5.1.32). Catalysed by 15-cis-phytoene synthase: hpnD.
trans-Anhydromevalonate 5-phosphate <=> Isopentenyl phosphate. trans-Anhydromevalonate 5-phosphate <=> Isopentenyl phosphate + CO2 (R12895, EC 4.1.1.126). Catalysed by flavin prenyltransferase: PE062_21620.
Phosphoenolpyruvate <=> Pyruvate. ATP + Pyruvate <=> ADP + Phosphoenolpyruvate (R00200, EC 2.7.1.40). Catalysed by pyruvate kinase: pyk (PE062_00870).
(5S,6S)-6-Amino-5-hydroxycyclohexa-1,3-diene-1-carboxylate <=> (1R,6S)-6-Amino-5-oxocyclohex-2-ene-1-carboxylate (R09707, EC 5.3.3.17). Catalysed by trans-2,3-dihydro-3-hydroxyanthranilate isomerase: PE062_05995.
5-Aminopentanoate <=> 5-Oxopentanoate. 5-Aminopentanoate + 2-Oxoglutarate <=> 5-Oxopentanoate + L-Glutamate (R02274, EC 2.6.1.48). Catalysed by 4-aminobutyrate aminotransferase / (S)-3-amino-2-methylpropionate transaminase / 5-aminovalerate transaminase: gabT.
5-Oxopentanoate <=> Glutarate. 5-Oxopentanoate + NAD+ + H2O <=> Glutarate + NADH + H+ (R02401, EC 1.2.1.20). Catalysed by succinate-semialdehyde dehydrogenase / glutarate-semialdehyde dehydrogenase: PE062_10195, PE062_14395, PE062_15650, PE062_23405.
L-2-Aminoadipate 6-semialdehyde <=> L-2-Aminoadipate (R13037). Catalysed by L-aminoadipate-semialdehyde dehydrogenase: PE062_15505.
L-Serine <=> Hydroxypyruvate. L-Serine + Glyoxylate <=> Hydroxypyruvate + Glycine (R00588, EC 2.6.1.45). Catalysed by alanine-glyoxylate transaminase / serine-glyoxylate transaminase / serine-pyruvate transaminase: PE062_06890, PE062_08415.
Hydroxypyruvate <=> D-Glycerate. D-Glycerate + NAD+ <=> Hydroxypyruvate + NADH + H+ (R01388, EC 1.1.1.29). Catalysed by glycerate dehydrogenase: PE062_09885.
Glycolate + Oxygen <=> Glyoxylate + Hydrogen peroxide (R00475, EC 1.1.3.15). Catalysed by glycolate dehydrogenase FAD-binding subunit: glcE (PE062_04585); glycolate dehydrogenase iron-sulfur subunit: glcF (PE062_04590).
Glyoxylate + L-Glutamate <=> 2-Oxoglutarate + Glycine. Glycine + 2-Oxoglutarate <=> Glyoxylate + L-Glutamate (R00372, EC 2.6.1.44). Catalysed by alanine-glyoxylate transaminase / serine-glyoxylate transaminase / serine-pyruvate transaminase: PE062_06890, PE062_08415.
Glyoxylate <=> Glycine. L-Alanine + Glyoxylate <=> Pyruvate + Glycine (R00369, EC 2.6.1.44). Catalysed by alanine-glyoxylate transaminase / serine-glyoxylate transaminase / serine-pyruvate transaminase: PE062_06890, PE062_08415.
D-Ribulose 1-phosphate <=> Glycerone phosphate. D-Ribulose 1-phosphate <=> Glycerone phosphate + Glycolaldehyde (R12696, EC 4.1.2.17). Catalysed by L-fuculose-phosphate aldolase: PE062_15560.
GTP <=> 2,5-Diamino-6-(5-phospho-D-ribosylamino)pyrimidin-4(3H)-one. GTP + 4 H2O <=> Formate + 2,5-Diamino-6-(5-phospho-D-ribosylamino)pyrimidin-4(3H)-one + 2 Orthophosphate (R00425, EC 3.5.4.25). Catalysed by GTP cyclohydrolase II: PE062_10150; 3,4-dihydroxy 2-butanone 4-phosphate synthase / GTP cyclohydrolase II: ribBA (PE062_19505).
2,5-Diamino-6-(5-phospho-D-ribosylamino)pyrimidin-4(3H)-one <=> 5-Amino-6-(5'-phosphoribosylamino)uracil. 2,5-Diamino-6-(5-phospho-D-ribosylamino)pyrimidin-4(3H)-one + H2O <=> 5-Amino-6-(5'-phosphoribosylamino)uracil + Ammonia (R03459, EC 3.5.4.26). Catalysed by diaminohydroxyphosphoribosylaminopyrimidine deaminase / 5-amino-6-(5-phosphoribosylamino)uracil reductase: ribD (PE062_26950).
5-Amino-6-(5'-phosphoribosylamino)uracil <=> 5-Amino-6-(5'-phospho-D-ribitylamino)uracil. 5-Amino-6-(5'-phospho-D-ribitylamino)uracil + NADP+ <=> 5-Amino-6-(5'-phosphoribosylamino)uracil + NADPH + H+ (R03458, EC 1.1.1.193). Catalysed by diaminohydroxyphosphoribosylaminopyrimidine deaminase / 5-amino-6-(5-phosphoribosylamino)uracil reductase: ribD.
D-Ribulose 5-phosphate <=> L-3,4-Dihydroxybutan-2-one 4-phosphate. D-Ribulose 5-phosphate <=> L-3,4-Dihydroxybutan-2-one 4-phosphate + Formate (R07281, EC 4.1.99.12). Catalysed by 3,4-dihydroxy 2-butanone 4-phosphate synthase: ribB (PE062_24115); 3,4-dihydroxy 2-butanone 4-phosphate synthase / GTP cyclohydrolase II: ribBA.
5-Amino-6-(1-D-ribitylamino)uracil + L-3,4-Dihydroxybutan-2-one 4-phosphate <=> 6,7-Dimethyl-8-(D-ribityl)lumazine. 5-Amino-6-(1-D-ribitylamino)uracil + L-3,4-Dihydroxybutan-2-one 4-phosphate <=> 6,7-Dimethyl-8-(D-ribityl)lumazine + 2 H2O + Orthophosphate (R04457, EC 2.5.1.78). Catalysed by 6,7-dimethyl-8-ribityllumazine synthase: ribH (PE062_19500).
Riboflavin <=> FMN. ATP + Riboflavin <=> ADP + FMN (R00549, EC 2.7.1.26). Catalysed by riboflavin kinase / FMN adenylyltransferase: PE062_12550.
FMN <=> FAD. ATP + FMN <=> Diphosphate + FAD (R00161, EC 2.7.7.2). Catalysed by riboflavin kinase / FMN adenylyltransferase: PE062_12550.
Demethylmenaquinol <=> Menaquinol. Demethylmenaquinol + S-Adenosyl-L-methionine <=> Menaquinol + S-Adenosyl-L-homocysteine (R09736, EC 2.1.1.163). Catalysed by demethylmenaquinone methyltransferase / 2-methoxy-6-polyprenyl-1,4-benzoquinol methylase: ubiE.
L-Cystathionine <=> L-Homocysteine. L-Cystathionine + H2O <=> L-Homocysteine + Ammonia + Pyruvate (R01286, EC 4.4.1.13). Catalysed by cysteine-S-conjugate beta-lyase: metC (PE062_19285), metC (PE062_23655), metC (PE062_24435).
L-Homocysteine <=> L-Methionine. 5-Methyltetrahydrofolate + L-Homocysteine <=> Tetrahydrofolate + L-Methionine (R00946, EC 2.1.1.13). Catalysed by 5-methyltetrahydrofolate--homocysteine methyltransferase: metH (PE062_26275).
trans-Cinnamate <=> cis-3-(3-Carboxyethenyl)-3,5-cyclohexadiene-1,2-diol. trans-Cinnamate + Oxygen + NADH + H+ <=> cis-3-(3-Carboxyethenyl)-3,5-cyclohexadiene-1,2-diol + NAD+ (R06783, EC 1.14.12.19). Catalysed by 3-phenylpropionate/trans-cinnamate dioxygenase ferredoxin reductase component: PE062_20975.
Phenylacetic acid <=> Phenylacetyl-CoA. ATP + Phenylacetic acid + CoA <=> AMP + Diphosphate + Phenylacetyl-CoA (R02539, EC 6.2.1.30). Catalysed by phenylacetate-CoA ligase: paaF (PE062_03995).
Phenylacetyl-CoA <=> 2-(1,2-Epoxy-1,2-dihydrophenyl)acetyl-CoA. Phenylacetyl-CoA + Oxygen + NADPH + H+ <=> 2-(1,2-Epoxy-1,2-dihydrophenyl)acetyl-CoA + H2O + NADP+ (R09838, EC 1.14.13.149). Catalysed by ring-1,2-phenylacetyl-CoA epoxidase subunit PaaA: paaA (PE062_03955); ring-1,2-phenylacetyl-CoA epoxidase subunit PaaB: paaB (PE062_03960); ring-1,2-phenylacetyl-CoA epoxidase subunit PaaC: paaC (PE062_03965); ring-1,2-phenylacetyl-CoA epoxidase subunit PaaD: paaJ (PE062_03970); ring-1,2-phenylacetyl-CoA epoxidase subunit PaaE: paaK (PE062_03975).
5-Carboxy-2-pentenoyl-CoA <=> (3S)-3-Hydroxyadipyl-CoA. 5-Carboxy-2-pentenoyl-CoA + H2O <=> (3S)-3-Hydroxyadipyl-CoA (R06942, EC 4.2.1.17). Catalysed by 3-hydroxyacyl-CoA dehydrogenase / enoyl-CoA hydratase / 3-hydroxybutyryl-CoA epimerase: PE062_14550.
(3S)-3-Hydroxyadipyl-CoA <=> 3-Oxoadipyl-CoA. (3S)-3-Hydroxyadipyl-CoA + NAD+ <=> 3-Oxoadipyl-CoA + NADH + H+ (R06941, EC 1.1.1.157, 1.1.1.35). Catalysed by 3-hydroxybutyryl-CoA dehydrogenase: PE062_06600, PE062_21415, PE062_25980; 3-hydroxyacyl-CoA dehydrogenase / enoyl-CoA hydratase / 3-hydroxybutyryl-CoA epimerase: PE062_14550.
Coproporphyrin III <=> Fe-coproporphyrin III. Fe-coproporphyrin III + 2 H+ <=> Coproporphyrin III + Fe2+ (R11329, EC 4.99.1.9). Catalysed by protoporphyrin/coproporphyrin ferrochelatase: hemH.
Oxaloacetate <=> L-Aspartate. L-Aspartate + 2-Oxoglutarate <=> Oxaloacetate + L-Glutamate (R00355, EC 2.6.1.1). Catalysed by aspartate aminotransferase: PE062_08495, PE062_10420, PE062_19310, PE062_20890.
N-Acetyl-L-citrulline <=> L-Citrulline. N-Acetyl-L-citrulline + H2O <=> Acetate + L-Citrulline (R09107, EC 3.5.1.16). Catalysed by acetylornithine deacetylase: argE.
Anthraniloyl-CoA <=> 2-Methylquinolin-4-ol. Anthraniloyl-CoA + 2 Malonyl-CoA <=> 2-Methylquinolin-4-ol + 3 CO2 + 3 CoA (R12049, EC 2.3.1.-). Catalysed by acyl carrier protein: PE062_06230.
Indoleglycerol phosphate <=> Indole. Indoleglycerol phosphate <=> Indole + D-Glyceraldehyde 3-phosphate (R02340, EC 4.2.1.20). Catalysed by tryptophan synthase alpha chain: trpA (PE062_02915).
L-Gulonate <=> L-Gulono-1,4-lactone. L-Gulono-1,4-lactone + H2O <=> L-Gulonate (R02933, EC 3.1.1.17). Catalysed by gluconolactonase: PE062_18505.
10-Formyltetrahydrofolate <=> 5,10-Methenyltetrahydrofolate. 5,10-Methenyltetrahydrofolate + H2O <=> 10-Formyltetrahydrofolate + H+ (R01655, EC 3.5.4.9). Catalysed by methylenetetrahydrofolate dehydrogenase (NADP+) / methenyltetrahydrofolate cyclohydrolase: folD (PE062_07245).
5,10-Methenyltetrahydrofolate <=> 5,10-Methylenetetrahydrofolate. 5,10-Methylenetetrahydrofolate + NADP+ <=> 5,10-Methenyltetrahydrofolate + NADPH (R01220, EC 1.5.1.5). Catalysed by methylenetetrahydrofolate dehydrogenase (NADP+) / methenyltetrahydrofolate cyclohydrolase: folD.
5,10-Methylenetetrahydrofolate <=> 5-Methyltetrahydrofolate. 5-Methyltetrahydrofolate + NAD+ <=> 5,10-Methylenetetrahydrofolate + NADH + H+ (R07168, EC 1.5.1.54). Catalysed by methylenetetrahydrofolate reductase (NADH): metF (PE062_22630).
2-Dehydro-3-deoxy-6-phospho-D-gluconate <=> D-Glyceraldehyde 3-phosphate + Pyruvate (R05605, EC 4.1.2.14). Catalysed by 2-dehydro-3-deoxyphosphogluconate aldolase / (4S)-4-hydroxy-2-oxoglutarate aldolase: PE062_01240.
D-Galactonate <=> 2-Dehydro-3-deoxy-D-galactonate. D-Galactonate <=> 2-Dehydro-3-deoxy-D-galactonate + H2O (R03033, EC 4.2.1.6). Catalysed by galactonate dehydratase: dgoD (PE062_20720).
Thiamin monophosphate <=> Thiamine. Thiamin monophosphate + H2O <=> Thiamine + Orthophosphate (R02135, EC 3.1.3.100). Catalysed by ribosome biogenesis GTPase / thiamine phosphate phosphatase: rsgA (PE062_03930).
5,6-Dihydrouracil <=> 3-Ureidopropionate. 5,6-Dihydrouracil + H2O <=> 3-Ureidopropionate (R02269, EC 3.5.2.2). Catalysed by dihydropyrimidinase: hydA (PE062_05015), hydA (PE062_20765).
(R)-5,6-Dihydrothymine <=> (R)-3-Ureidoisobutyrate. (R)-5,6-Dihydrothymine + H2O <=> (R)-3-Ureidoisobutyrate (R03055, EC 3.5.2.2). Catalysed by dihydropyrimidinase: hydA.
Carbamoyl phosphate <=> N-Carbamoyl-L-aspartate. Carbamoyl phosphate + L-Aspartate <=> Orthophosphate + N-Carbamoyl-L-aspartate (R01397, EC 2.1.3.2). Catalysed by aspartate carbamoyltransferase catalytic subunit: PE062_04385, PE062_26600.
Orotate + 5-Phospho-alpha-D-ribose 1-diphosphate <=> Orotidine 5'-phosphate. Orotidine 5'-phosphate + Diphosphate <=> Orotate + 5-Phospho-alpha-D-ribose 1-diphosphate (R01870, EC 2.4.2.10). Catalysed by orotate phosphoribosyltransferase: pyrE (PE062_22345).
Orotidine 5'-phosphate <=> UMP. Orotidine 5'-phosphate <=> UMP + CO2 (R00965, EC 4.1.1.23). Catalysed by orotidine-5'-phosphate decarboxylase: pyrF (PE062_19475).
L-Threonine <=> 2-Oxobutanoate. L-Threonine <=> 2-Oxobutanoate + Ammonia (R00996, EC 4.3.1.19). Catalysed by threonine dehydratase: ilvA (PE062_10485), ilvA (PE062_22105).
S-Adenosyl-L-homocysteine <=> S-Ribosyl-L-homocysteine. S-Adenosyl-L-homocysteine + H2O <=> S-Ribosyl-L-homocysteine + Adenine (R00194, EC 3.2.2.9). Catalysed by adenosylhomocysteine nucleosidase: PE062_20180.
7,8-Dihydroneopterin 3'-triphosphate <=> 6-Pyruvoyltetrahydropterin. 7,8-Dihydroneopterin 3'-triphosphate <=> 6-Pyruvoyltetrahydropterin + Triphosphate (R04286, EC 4.2.3.12). Catalysed by 6-pyruvoyltetrahydropterin/6-carboxytetrahydropterin synthase: queD.
dTMP <=> dTDP. ATP + dTMP <=> ADP + dTDP (R02094, EC 2.7.4.9). Catalysed by dTMP kinase: tmk (PE062_07895), tmk (PE062_24270).
dTDP <=> dTTP. ATP + dTDP <=> ADP + dTTP (R02093, EC 2.7.4.6). Catalysed by nucleoside-diphosphate kinase: ndk.
Chorismate <=> Anthranilate. Chorismate + Ammonia <=> Anthranilate + Pyruvate + H2O (R00985, EC 4.1.3.27). Catalysed by anthranilate synthase component I: trpE (PE062_25715); anthranilate synthase component II: PE062_25710.
Chorismate <=> Anthranilate. Chorismate + L-Glutamine <=> Anthranilate + Pyruvate + L-Glutamate (R00986, EC 4.1.3.27). Catalysed by anthranilate synthase component I: trpE; anthranilate synthase component II: PE062_25710.
Anthranilate <=> N-(5-Phospho-D-ribosyl)anthranilate. N-(5-Phospho-D-ribosyl)anthranilate + Diphosphate <=> Anthranilate + 5-Phospho-alpha-D-ribose 1-diphosphate (R01073, EC 2.4.2.18). Catalysed by anthranilate phosphoribosyltransferase: trpD (PE062_25705).
1-(2-Carboxyphenylamino)-1-deoxy-D-ribulose 5-phosphate <=> Indoleglycerol phosphate. 1-(2-Carboxyphenylamino)-1-deoxy-D-ribulose 5-phosphate <=> Indoleglycerol phosphate + CO2 + H2O (R03508, EC 4.1.1.48). Catalysed by indole-3-glycerol phosphate synthase: trpC (PE062_25700).
Indoleglycerol phosphate <=> L-Tryptophan. L-Serine + Indoleglycerol phosphate <=> L-Tryptophan + D-Glyceraldehyde 3-phosphate + H2O (R02722, EC 4.2.1.20). Catalysed by tryptophan synthase alpha chain: trpA.
L-Arginine <=> L-Ornithine + Urea. L-Arginine + H2O <=> L-Ornithine + Urea (R00551, EC 3.5.3.1). Catalysed by arginase: rocF (PE062_09465).
3-Oxopropanoate <=> Acetyl-CoA. 3-Oxopropanoate + CoA + NAD+ <=> Acetyl-CoA + CO2 + NADH + H+ (R00705, EC 1.2.1.18, 1.2.1.27). Catalysed by malonate-semialdehyde dehydrogenase (acetylating) / methylmalonate-semialdehyde dehydrogenase: PE062_19850.
3-Oxopropanoate <=> Acetyl-CoA. 3-Oxopropanoate + CoA + NADP+ <=> Acetyl-CoA + CO2 + NADPH + H+ (R00706, EC 1.2.1.18). Catalysed by malonate-semialdehyde dehydrogenase (acetylating) / methylmalonate-semialdehyde dehydrogenase: PE062_19850.
O-Phospho-L-homoserine <=> L-Threonine. O-Phospho-L-homoserine + H2O <=> L-Threonine + Orthophosphate (R01466, EC 4.2.3.1). Catalysed by threonine synthase: thrC (PE062_04535).
L-Serine <=> Pyruvate. L-Serine <=> Pyruvate + Ammonia (R00220, EC 4.3.1.17, 4.3.1.19). Catalysed by L-serine dehydratase: PE062_04165; threonine dehydratase: ilvA.
8-Amino-7-(carboxyamino)nonanoate <=> Dethiobiotin. 8-Amino-7-(carboxyamino)nonanoate + ATP <=> Dethiobiotin + ADP + Orthophosphate (R12934, EC 6.3.3.3). Catalysed by dethiobiotin synthetase: bioD.
L-Histidine <=> Hercynine. L-Histidine + 3 S-Adenosyl-L-methionine + H+ <=> Hercynine + 3 S-Adenosyl-L-homocysteine (R01169, EC 2.1.1.44). Catalysed by L-histidine Nalpha-methyltransferase: egtD (PE062_04725).
1D-myo-Inositol 3-phosphate <=> myo-Inositol. 1D-myo-Inositol 3-phosphate + H2O <=> myo-Inositol + Orthophosphate (R01187, EC 3.1.3.25). Catalysed by myo-inositol-1(or 4)-monophosphatase: PE062_14870.
gamma-L-Glutamylputrescine <=> gamma-Glutamyl-gamma-aminobutyraldehyde. gamma-L-Glutamylputrescine + H2O + Oxygen <=> gamma-Glutamyl-gamma-aminobutyraldehyde + Ammonia + Hydrogen peroxide (R07415, EC 1.4.3.-). Catalysed by gamma-glutamylputrescine oxidase: PE062_15480.
L-Glutamate <=> L-Glutamyl 5-phosphate. ATP + L-Glutamate <=> ADP + L-Glutamyl 5-phosphate (R00239, EC 2.7.2.11). Catalysed by glutamate 5-kinase: proB (PE062_21855).
Sulfate <=> Adenylyl sulfate. ATP + Sulfate <=> Diphosphate + Adenylyl sulfate (R00529, EC 2.7.7.4). Catalysed by sulfate adenylyltransferase subunit 2: cysD (PE062_03895).
D-Galactose <=> alpha-D-Galactose (R10619, EC 5.1.3.3). Catalysed by aldose 1-epimerase: PE062_15030.
1-Acyl-sn-glycerol 3-phosphate <=> Phosphatidate. Phosphatidate + CoA <=> 1-Acyl-sn-glycerol 3-phosphate + Acyl-CoA (R02241, EC 2.3.1.51). Catalysed by 1-acyl-sn-glycerol-3-phosphate acyltransferase: PE062_00905.
2,5-Dioxopentanoate <=> 2-Oxoglutarate. 2,5-Dioxopentanoate + NADP+ + H2O <=> 2-Oxoglutarate + NADPH + H+ (R00264, EC 1.2.1.26). Catalysed by 2,5-dioxopentanoate dehydrogenase: PE062_10385.
D-glycero-alpha-D-manno-Heptose 1,7-bisphosphate <=> D-glycero-alpha-D-manno-Heptose 1-phosphate. D-glycero-alpha-D-manno-Heptose 1,7-bisphosphate + H2O <=> D-glycero-alpha-D-manno-Heptose 1-phosphate + Orthophosphate (R09771, EC 3.1.3.83). Catalysed by D-glycero-D-manno-heptose 1,7-bisphosphate phosphatase: gmhB.
L-Arogenate <=> L-Phenylalanine. L-Arogenate <=> L-Phenylalanine + H2O + CO2 (R00691, EC 4.2.1.51). Catalysed by chorismate mutase / prephenate dehydratase: pheA.
L-Glutamate 5-semialdehyde <=> L-Glutamate. L-Glutamate 5-semialdehyde + NADP+ + H2O <=> L-Glutamate + NADPH + H+ (R13148, EC 1.2.1.88). Catalysed by RHH-type transcriptional regulator, proline utilization regulon repressor / proline dehydrogenase / delta 1-pyrroline-5-carboxylate dehydrogenase: putA.
Starch <=> D-Glucose 1-phosphate. Starch + Orthophosphate <=> Amylose + D-Glucose 1-phosphate (R02111, EC 2.4.1.1). Catalysed by 4-alpha-glucanotransferase: malQ (PE062_09670).
D-Glucose 1-phosphate <=> D-Glucose 6-phosphate (R08639, EC 5.4.2.2). Catalysed by phosphomannomutase / phosphoglucomutase: PE062_14425.
D-Arginine <=> 5-Guanidino-2-oxopentanoate. D-Arginine + Acceptor + H2O <=> 5-Guanidino-2-oxopentanoate + Ammonia + Reduced acceptor (R11018, EC 1.4.99.6). Catalysed by D-arginine dehydrogenase: PE062_02320.
UDP-N-acetyl-alpha-D-glucosamine <=> UDP-N-acetyl-D-mannosamine (R00420, EC 5.1.3.14). Catalysed by UDP-N-acetylglucosamine 2-epimerase (non-hydrolysing): wecB (PE062_03720).
UDP-alpha-D-galactose <=> UDP-alpha-D-galactofuranose (R00505, EC 5.4.99.9). Catalysed by UDP-galactopyranose mutase: glf (PE062_00355).
Hexadecanoic acid <=> Palmitoyl-CoA. ATP + Hexadecanoic acid + CoA <=> AMP + Palmitoyl-CoA + Diphosphate (R01280, EC 6.2.1.3). Catalysed by long-chain-fatty-acid---CoA ligase: PE062_00195, PE062_00980, PE062_12240, PE062_14580, PE062_22415.
Ubiquinone + NADH + H+ => Ubiquinol + NAD+. Ubiquinone + NADH + H+ + 4 H+ <=> Ubiquinol + NAD+ + 4 H+ (R11945, EC 7.1.1.2). Catalysed by NADH-quinone oxidoreductase subunit E: nuoE (PE062_02620); NADH-quinone oxidoreductase subunit F: nuoF (PE062_02625); NADH-quinone oxidoreductase subunit G: nuoG (PE062_02630); NADH-quinone oxidoreductase subunit H: nuoH (PE062_02635); NADH-quinone oxidoreductase subunit I: nuoI (PE062_02640); NADH-quinone oxidoreductase subunit K: nuoK (PE062_02650); NADH-quinone oxidoreductase subunit L: nuoL (PE062_02655); NADH-quinone oxidoreductase subunit M: PE062_02660; NADH-quinone oxidoreductase subunit N: nuoN (PE062_02665).
2-Oxoadipate <=> Glutaryl-CoA. 2-Oxoadipate + CoA + NAD+ <=> Glutaryl-CoA + CO2 + NADH + H+ (R01933, EC 1.2.1.-). Catalysed by dihydrolipoyl dehydrogenase: PE062_09010, lpdA; 2-oxoglutarate dehydrogenase E2 component (dihydrolipoamide succinyltransferase): odhB.
Malonyl-[acyl-carrier protein] + Hexadecanoyl-[acp] <=> 3-Oxostearoyl-[acp]. Hexadecanoyl-[acp] + Malonyl-[acyl-carrier protein] <=> 3-Oxostearoyl-[acp] + Acyl-carrier protein + CO2 (R07762, EC 2.3.1.41). Catalysed by 3-oxoacyl-[acyl-carrier-protein] synthase I: PE062_06180.
3-Oxostearoyl-[acp] <=> (3R)-3-Hydroxyoctadecanoyl-[acyl-carrier protein]. 3-Oxostearoyl-[acp] + NADPH + H+ <=> (3R)-3-Hydroxyoctadecanoyl-[acyl-carrier protein] + NADP+ (R07763, EC 1.1.1.100). Catalysed by 3-oxoacyl-[acyl-carrier protein] reductase: PE062_00785, PE062_05020, PE062_06650, PE062_06820, PE062_16395.
(3R)-3-Hydroxyoctadecanoyl-[acyl-carrier protein] <=> (2E)-Octadecenoyl-[acp]. (3R)-3-Hydroxyoctadecanoyl-[acyl-carrier protein] <=> (2E)-Octadecenoyl-[acp] + H2O (R07764, EC 2.3.1.-, 4.2.1.-). Catalysed by 3-hydroxyacyl-[acyl-carrier-protein] dehydratase: fabZ.
(2E)-Octadecenoyl-[acp] <=> Octadecanoyl-[acyl-carrier protein]. (2E)-Octadecenoyl-[acp] + NADH + H+ <=> Octadecanoyl-[acyl-carrier protein] + NAD+ (R07765, EC 1.3.1.9). Catalysed by enoyl-[acyl-carrier protein] reductase I: fabI.
Octanoic acid <=> [Lipoyl-carrier protein E2]-N6-octanoyl-L-lysine. ATP + Octanoic acid + Lipoyl-carrier protein E2 <=> [Lipoyl-carrier protein E2]-N6-octanoyl-L-lysine + AMP + Diphosphate (R12429, EC 6.3.1.20). Catalysed by lipoate---protein ligase: PE062_07950.
Retinol <=> Retinal. Retinol + NAD+ <=> Retinal + NADH + H+ (R02124, EC 1.1.1.1). Catalysed by alcohol dehydrogenase, propanol-preferring: adhP (PE062_16760).
